2_gapfilling_blastp (AuReMe/MeneVal): 5-methylbenzimidazolyl adenosylcobamide biosynthesis from adenosylcobinamide-GDP
Organism: an organism or community that the file does not name
3 reactions and 5 genes.

- β-nicotinate D-ribonucleotide + 5-methylbenzimidazole → 5-methylbenzimidazole ribotide phosphate + nicotinate + H+ in the cytosol. Nicotinate-nucleotide--dimethylbenzimidazole phosphoribosyltransferase, encoded by (c2477) or (c1396) or (c1395).
- adenosylcobinamide-GDP + 5-methylbenzimidazole ribotide phosphate → Coα-[α-(5-methylbenzimidazolyl)]-Coβ-adenosylcobamide 5'-phosphate + GMP + H+ in the cytosol. Cobalamin [5'-phosphate] synthase, encoded by c2478.
- Coα-[α-(5-methylbenzimidazolyl)]-Coβ-adenosylcobamide 5'-phosphate + H2O → Coα-[α-(5-methylbenzimidazolyl)]-Coβ-adenosylcobamide + phosphate in the cytosol. Alpha-ribazole-5'-phosphate phosphatase, encoded by c0729.